RA9 (SystemsBioinformatics/pub-data): cis-vaccenate biosynthesis
Organism: Pseudomonas putida KT2440
4 reactions and 5 genes.

1. beta ketoacyl-acyl carrier protein synthase II;3-oxo-cis-vaccenoyl-[acp] synthase (2.3.1.179-RXN), EC 2.3.1.179
   Malonyl-acyl-carrierprotein- + H+ + O-(S-9Z-hexadecenoylpantetheine-4'-phosphoryl)-L-serine residue -> 3-oxo-cis-vaccenoyl-ACPs + Acyl carrier protein + CO2  (system)
   Genes: PP_1916

2. 3-oxo-cis-vaccenoyl-[acp] reductase (RXN-9556), EC 1.1.1.100
   3-oxo-cis-vaccenoyl-ACPs + NADPH + H+ -> NADP+ + (R)-3-hydroxy-cis-vacc-11-enoyl-[acp]  (system)
   Genes: PP_0581 or PP_1914

3. 3-hydroxy cis vaccenoyl-[acp] dehydratase (RXN-9557), EC 4.2.1.59
   (R)-3-hydroxy-cis-vacc-11-enoyl-[acp] -> H2O + a ( 2-trans-11-cis)-octadeca-2,11-dienoyl-[acyl-carrier protein]  (system)
   Genes: PP_1602

4. cis-vaccenoyl-[acp] thioesterase (RXN-9555), EC 3.1.2.14
   Cis-vaccenoyl-ACPs + H2O -> Acyl carrier protein + cis-vaccenate + H+  (system)
   Genes: PP_2318